Pathway: 2-Oxocarboxylic acid metabolism - Bacteroides nordii
KEGG pathway bno01210
Organism: Bacteroides nordii (Prokaryotes > Bacteria > Bacteroidota > Bacteroides)
Genes are placed on KEGG's reference pathway by orthology. The organism may not use every step.
Class: Pathway map

2-Oxocarboxylic acids, also called 2-oxo acids and alpha-keto acids, are the most elementary set of metabolites that includes pyruvate (2-oxopropanoate), 2-oxobutanoate, oxaloacetate (2-oxosuccinate) and 2-oxoglutarate. This diagram illustrates the architecture of chain extension and modification reaction modules for 2-oxocarboxylic acids. The chain extension module RM001 is a tricarboxylic pathway where acetyl-CoA derived carbon is used to extend the chain length by one. The chain modification modules RM002 (including RM032) and RM033, together with a reductive amination step (RC00006 or RC00036), generate basic and branched-chain amino acids, respectively. The modification module RM030 is used in the biosynthesis of glucosinolates, a class of plant secondary metabolites, for conversion to oxime followed by addition of thio-glucose moiety. Furthermore, the chain extension from 2-oxoadipate to 2-oxosuberate is followed by coenzyme B biosynthesis in methonogenic archaea.

Valine/isoleucine biosynthesis, pyruvate => valine / 2-oxobutanoate => isoleucine (module M00019, complete in this genome)
1. Pyruvate => (S)-2-Acetolactate. (S)-2-Acetolactate + CO2 <=> 2 Pyruvate (R00226, EC 2.2.1.6). Catalysed by acetolactate synthase I/II/III large subunit: ilvB (K8P02_01355); acetolactate synthase I/III small subunit: ilvN (K8P02_01360).
2. (S)-2-Acetolactate <=> 3-Hydroxy-3-methyl-2-oxobutanoic acid (R05071, EC 1.1.1.86). Catalysed by ketol-acid reductoisomerase: ilvC (K8P02_01370).
3. 3-Hydroxy-3-methyl-2-oxobutanoic acid => (R)-2,3-Dihydroxy-3-methylbutanoate. (R)-2,3-Dihydroxy-3-methylbutanoate + NADP+ <=> 3-Hydroxy-3-methyl-2-oxobutanoic acid + NADPH + H+ (R04440, EC 1.1.1.86). Catalysed by ketol-acid reductoisomerase: ilvC.
- Alternative to steps 2-3: (S)-2-Acetolactate => (R)-2,3-Dihydroxy-3-methylbutanoate. (R)-2,3-Dihydroxy-3-methylbutanoate + NADP+ <=> (S)-2-Acetolactate + NADPH + H+ (R04439, EC 1.1.1.86). Catalysed by ketol-acid reductoisomerase: ilvC.
4. (R)-2,3-Dihydroxy-3-methylbutanoate => 3-Methyl-2-oxobutanoic acid. (R)-2,3-Dihydroxy-3-methylbutanoate <=> 3-Methyl-2-oxobutanoic acid + H2O (R04441, EC 4.2.1.9). Catalysed by dihydroxy-acid dehydratase: ilvD (K8P02_01350).
5. 3-Methyl-2-oxobutanoic acid <=> L-Valine. L-Valine + 2-Oxoglutarate <=> 3-Methyl-2-oxobutanoic acid + L-Glutamate (R01214, EC 2.6.1.42). Catalysed by branched-chain amino acid aminotransferase: K8P02_14655.
6. New starting compound: 2-Oxobutanoate => (S)-2-Aceto-2-hydroxybutanoate. Pyruvate + 2-Oxobutanoate <=> (S)-2-Aceto-2-hydroxybutanoate + CO2 (R08648, EC 2.2.1.6). Catalysed by acetolactate synthase I/II/III large subunit: ilvB; acetolactate synthase I/III small subunit: ilvN.
7. (S)-2-Aceto-2-hydroxybutanoate <=> (R)-3-Hydroxy-3-methyl-2-oxopentanoate (R05069, EC 1.1.1.86). Catalysed by ketol-acid reductoisomerase: ilvC.
8. (R)-3-Hydroxy-3-methyl-2-oxopentanoate => (R)-2,3-Dihydroxy-3-methylpentanoate. (R)-2,3-Dihydroxy-3-methylpentanoate + NADP+ <=> (R)-3-Hydroxy-3-methyl-2-oxopentanoate + NADPH + H+ (R05068, EC 1.1.1.86). Catalysed by ketol-acid reductoisomerase: ilvC.
9. (R)-2,3-Dihydroxy-3-methylpentanoate => (S)-3-Methyl-2-oxopentanoic acid. (R)-2,3-Dihydroxy-3-methylpentanoate <=> (S)-3-Methyl-2-oxopentanoic acid + H2O (R05070, EC 4.2.1.9). Catalysed by dihydroxy-acid dehydratase: ilvD.
10. (S)-3-Methyl-2-oxopentanoic acid <=> L-Isoleucine. L-Isoleucine + 2-Oxoglutarate <=> (S)-3-Methyl-2-oxopentanoic acid + L-Glutamate (R02199, EC 2.6.1.42). Catalysed by branched-chain amino acid aminotransferase: K8P02_14655.

Citrate cycle, first carbon oxidation, oxaloacetate => 2-oxoglutarate (module M00010, complete in this genome)
1. Oxaloacetate + Acetyl-CoA => Citrate. Citrate + CoA <=> Acetyl-CoA + H2O + Oxaloacetate (R00351, EC 2.3.3.5). Catalysed by 2-methylcitrate synthase: K8P02_01390.
2. Citrate => Isocitrate. Citrate <=> cis-Aconitate + H2O (R01325, EC 4.2.1.3). Catalysed by aconitate hydratase A / 2-methylisocitrate dehydratase: K8P02_01380. Then: Isocitrate <=> cis-Aconitate + H2O (R01900, EC 4.2.1.3). Catalysed by aconitate hydratase A / 2-methylisocitrate dehydratase: K8P02_01380. Alternatively: Citrate <=> Isocitrate (R01324, EC 4.2.1.3). Catalysed by aconitate hydratase A / 2-methylisocitrate dehydratase: K8P02_01380.
3. Isocitrate => 2-Oxoglutarate. Isocitrate + NADP+ <=> Oxalosuccinate + NADPH + H+ (R01899, EC 1.1.1.42). Catalysed by isocitrate dehydrogenase: icd (K8P02_01385). Then: Oxalosuccinate <=> 2-Oxoglutarate + CO2 (R00268, EC 1.1.1.42). Catalysed by isocitrate dehydrogenase: icd. Alternatively: Isocitrate + NADP+ <=> 2-Oxoglutarate + CO2 + NADPH + H+ (R00267, EC 1.1.1.42). Catalysed by isocitrate dehydrogenase: icd.

Isoleucine biosynthesis, pyruvate => 2-oxobutanoate (module M00535, complete in this genome)
1. Pyruvate => (R)-2-Methylmalate. Acetyl-CoA + Pyruvate + H2O <=> (R)-2-Methylmalate + CoA (R07399, EC 2.3.3.21). Catalysed by (R)-citramalate synthase: K8P02_12990.
2. (R)-2-Methylmalate => 2-Methylmaleate. (R)-2-Methylmalate <=> 2-Methylmaleate + H2O (R03896, EC 4.2.1.35). Catalysed by 3-isopropylmalate/(R)-2-methylmalate dehydratase large subunit: leuC (K8P02_13000); 3-isopropylmalate/(R)-2-methylmalate dehydratase small subunit: leuD (K8P02_12995).
3. 2-Methylmaleate => D-erythro-3-Methylmalate. 2-Methylmaleate + H2O <=> D-erythro-3-Methylmalate (R03898, EC 4.2.1.35). Catalysed by 3-isopropylmalate/(R)-2-methylmalate dehydratase large subunit: leuC; 3-isopropylmalate/(R)-2-methylmalate dehydratase small subunit: leuD.
4. D-erythro-3-Methylmalate => 2-Oxobutanoate. 2-Oxobutanoate + CO2 + NADH + H+ <=> D-erythro-3-Methylmalate + NAD+ (R00994, EC 1.1.1.85). Catalysed by 3-isopropylmalate dehydrogenase: leuB (K8P02_12985).

Leucine biosynthesis, 2-oxoisovalerate => 2-oxoisocaproate (module M00432, complete in this genome)
1. 3-Methyl-2-oxobutanoic acid + Acetyl-CoA => alpha-Isopropylmalate. alpha-Isopropylmalate + CoA <=> Acetyl-CoA + 3-Methyl-2-oxobutanoic acid + H2O (R01213, EC 2.3.3.13). Catalysed by 2-isopropylmalate synthase: K8P02_13005.
2. alpha-Isopropylmalate => (2R,3S)-3-Isopropylmalate. alpha-Isopropylmalate <=> 2-Isopropylmaleate + H2O (R03968, EC 4.2.1.33). Catalysed by 3-isopropylmalate/(R)-2-methylmalate dehydratase large subunit: leuC; 3-isopropylmalate/(R)-2-methylmalate dehydratase small subunit: leuD. Then: (2R,3S)-3-Isopropylmalate <=> 2-Isopropylmaleate + H2O (R04001, EC 4.2.1.33). Catalysed by 3-isopropylmalate/(R)-2-methylmalate dehydratase large subunit: leuC; 3-isopropylmalate/(R)-2-methylmalate dehydratase small subunit: leuD.
3. (2R,3S)-3-Isopropylmalate => 4-Methyl-2-oxopentanoate. (2R,3S)-3-Isopropylmalate + NAD+ <=> (2S)-2-Isopropyl-3-oxosuccinate + NADH + H+ (R04426, EC 1.1.1.85). Catalysed by 3-isopropylmalate dehydrogenase: leuB. Then: 4-Methyl-2-oxopentanoate + CO2 <=> (2S)-2-Isopropyl-3-oxosuccinate (R01652). Non-enzymatic.

Pyruvate oxidation, pyruvate => acetyl-CoA (module M00307, complete in this genome)
1. Pyruvate + Thiamin diphosphate => 2-(alpha-Hydroxyethyl)thiamine diphosphate. Pyruvate + Thiamin diphosphate <=> 2-(alpha-Hydroxyethyl)thiamine diphosphate + CO2 (R00014, EC 2.2.1.6). Catalysed by acetolactate synthase I/II/III large subunit: ilvB; acetolactate synthase I/III small subunit: ilvN.
2. 2-(alpha-Hydroxyethyl)thiamine diphosphate + Enzyme N6-(lipoyl)lysine => [Dihydrolipoyllysine-residue acetyltransferase] S-acetyldihydrolipoyllysine + Thiamin diphosphate. Reaction R03270. No gene is listed for this step.
3. [Dihydrolipoyllysine-residue acetyltransferase] S-acetyldihydrolipoyllysine => Acetyl-CoA + Enzyme N6-(dihydrolipoyl)lysine. Reaction R02569. No gene is listed for this step.
- Alternative to steps 1-3: Pyruvate => Acetyl-CoA. Pyruvate + CoA + NAD+ <=> Acetyl-CoA + CO2 + NADH + H+ (R00209, EC 1.2.1.104). Catalysed by dihydrolipoyl dehydrogenase: lpdA (K8P02_04670), lpdA (K8P02_18235). Alternatively: 2 Reduced ferredoxin + Acetyl-CoA + CO2 + 2 H+ <=> 2 Oxidized ferredoxin + Pyruvate + CoA (R01196, EC 1.2.7.1, 1.2.7.11). Catalysed by 2-oxoglutarate/2-oxoacid ferredoxin oxidoreductase subunit alpha: K8P02_04745, K8P02_16975; 2-oxoglutarate/2-oxoacid ferredoxin oxidoreductase subunit beta: K8P02_04740, K8P02_16980; pyruvate-ferredoxin/flavodoxin oxidoreductase: nifJ (K8P02_12565). Alternatively: Pyruvate + CoA + Oxidized flavodoxin <=> Acetyl-CoA + CO2 + Reduced flavodoxin (R10866, EC 1.2.8.1). Catalysed by pyruvate-ferredoxin/flavodoxin oxidoreductase: nifJ.
4. Enzyme N6-(dihydrolipoyl)lysine => Enzyme N6-(lipoyl)lysine. Enzyme N6-(dihydrolipoyl)lysine + NAD+ <=> Enzyme N6-(lipoyl)lysine + NADH + H+ (R07618, EC 1.8.1.4). Catalysed by dihydrolipoyl dehydrogenase: lpdA.

Ornithine biosynthesis, glutamate => ornithine (module M00028, partly present)
1. L-Glutamate => N-Acetyl-L-glutamate. Reaction R00259. No gene is listed for this step.
2. N-Acetyl-L-glutamate => N-Acetyl-L-glutamate 5-phosphate. ATP + N-Acetyl-L-glutamate <=> ADP + N-Acetyl-L-glutamate 5-phosphate (R02649, EC 2.7.2.8). Catalysed by acetylglutamate kinase: argB (K8P02_19415).
3. N-Acetyl-L-glutamate 5-phosphate => N-Acetyl-L-glutamate 5-semialdehyde. N-Acetyl-L-glutamate 5-semialdehyde + Orthophosphate + NADP+ <=> N-Acetyl-L-glutamate 5-phosphate + NADPH + H+ (R03443, EC 1.2.1.38). Catalysed by N-acetyl-gamma-glutamyl-phosphate reductase: argC (K8P02_20825).
4. N-Acetyl-L-glutamate 5-semialdehyde => N-Acetylornithine. N-Acetylornithine + 2-Oxoglutarate <=> N-Acetyl-L-glutamate 5-semialdehyde + L-Glutamate (R02283, EC 2.6.1.11). Catalysed by acetylornithine/N-succinyldiaminopimelate aminotransferase: K8P02_20820.
5. N-Acetylornithine => L-Ornithine. N-Acetylornithine + H2O <=> Acetate + L-Ornithine (R00669, EC 3.5.1.16). Catalysed by acetylornithine deacetylase: K8P02_19940.

Further reactions
- L-Aspartate => 4-Phospho-L-aspartate. ATP + L-Aspartate <=> ADP + 4-Phospho-L-aspartate (R00480, EC 2.7.2.4). Catalysed by aspartate kinase: K8P02_10480.
- 4-Phospho-L-aspartate => L-Aspartate 4-semialdehyde. L-Aspartate 4-semialdehyde + Orthophosphate + NADP+ <=> 4-Phospho-L-aspartate + NADPH + H+ (R02291, EC 1.2.1.11). Catalysed by aspartate-semialdehyde dehydrogenase: K8P02_20440.
- Links 2-Oxoglutarate + L-Phenylalanine and L-Glutamate + Phenylpyruvate. L-Phenylalanine + 2-Oxoglutarate <=> Phenylpyruvate + L-Glutamate (R00694, EC 2.6.1.1). Catalysed by aspartate aminotransferase: K8P02_10950, K8P02_21475.
- Links 2-Oxoglutarate + L-Tyrosine and L-Glutamate + 3-(4-Hydroxyphenyl)pyruvate. L-Tyrosine + 2-Oxoglutarate <=> 3-(4-Hydroxyphenyl)pyruvate + L-Glutamate (R00734, EC 2.6.1.1). Catalysed by aspartate aminotransferase: K8P02_10950, K8P02_21475.
- 2-Oxoglutarate => Succinyl-CoA. 2 Reduced ferredoxin + Succinyl-CoA + CO2 + 2 H+ <=> 2 Oxidized ferredoxin + 2-Oxoglutarate + CoA (R01197, EC 1.2.7.11, 1.2.7.3). Catalysed by 2-oxoglutarate/2-oxoacid ferredoxin oxidoreductase subunit alpha: K8P02_04745, K8P02_16975; 2-oxoglutarate/2-oxoacid ferredoxin oxidoreductase subunit beta: K8P02_04740, K8P02_16980; 2-oxoglutarate ferredoxin oxidoreductase subunit delta: K8P02_04750; 2-oxoglutarate ferredoxin oxidoreductase subunit gamma: K8P02_04735.
- 2-Oxoglutarate => Succinyl-CoA. 2-Oxoglutarate + CoA + NAD+ <=> Succinyl-CoA + CO2 + NADH + H+ (R08549, EC 1.2.1.105). Catalysed by dihydrolipoyl dehydrogenase: lpdA; 2-oxoglutarate dehydrogenase E2 component (dihydrolipoamide succinyltransferase): K8P02_04680.
- 2-Oxoadipate => Glutaryl-CoA. 2-Oxoadipate + CoA + NAD+ <=> Glutaryl-CoA + CO2 + NADH + H+ (R01933, EC 1.2.1.-). Catalysed by dihydrolipoyl dehydrogenase: lpdA; 2-oxoglutarate dehydrogenase E2 component (dihydrolipoamide succinyltransferase): K8P02_04680.
- 3-Methyl-2-oxobutanoic acid => 2-Methylpropanoyl-CoA. 3-Methyl-2-oxobutanoic acid + CoA + NAD+ <=> 2-Methylpropanoyl-CoA + CO2 + NADH + H+ (R01210, EC 1.2.1.25). Catalysed by dihydrolipoyl dehydrogenase: lpdA; 2-oxoisovalerate dehydrogenase E1 component: K8P02_04685.
- 2-Oxobutanoate <=> (S)-2-Aminobutanoate. (S)-2-Aminobutanoate + 2-Oxoglutarate <=> 2-Oxobutanoate + L-Glutamate (R10991, EC 2.6.1.42). Catalysed by branched-chain amino acid aminotransferase: K8P02_14655.
- (S)-3-Methyl-2-oxopentanoic acid => (S)-2-Methylbutanoyl-CoA. (S)-3-Methyl-2-oxopentanoic acid + CoA + NAD+ <=> (S)-2-Methylbutanoyl-CoA + CO2 + NADH + H+ (R03171, EC 1.2.1.25). Catalysed by dihydrolipoyl dehydrogenase: lpdA; 2-oxoisovalerate dehydrogenase E1 component: K8P02_04685.
- Oxaloacetate <=> L-Aspartate. L-Aspartate + 2-Oxoglutarate <=> Oxaloacetate + L-Glutamate (R00355, EC 2.6.1.1). Catalysed by aspartate aminotransferase: K8P02_10950, K8P02_21475.
- alpha-Isopropylmalate => (2R,3S)-3-Isopropylmalate. (2R,3S)-3-Isopropylmalate <=> alpha-Isopropylmalate (R10170, EC 4.2.1.33). Catalysed by 3-isopropylmalate/(R)-2-methylmalate dehydratase large subunit: leuC; 3-isopropylmalate/(R)-2-methylmalate dehydratase small subunit: leuD.
- (2R,3S)-3-Isopropylmalate => 4-Methyl-2-oxopentanoate. (2R,3S)-3-Isopropylmalate + NAD+ <=> 4-Methyl-2-oxopentanoate + CO2 + NADH + H+ (R10052, EC 1.1.1.85). Catalysed by 3-isopropylmalate dehydrogenase: leuB.
- 4-Methyl-2-oxopentanoate <=> L-Leucine. L-Leucine + 2-Oxoglutarate <=> 4-Methyl-2-oxopentanoate + L-Glutamate (R01090, EC 2.6.1.42). Catalysed by branched-chain amino acid aminotransferase: K8P02_14655.
- 4-Methyl-2-oxopentanoate => 3-Methylbutanoyl-CoA. 4-Methyl-2-oxopentanoate + CoA + NAD+ <=> 3-Methylbutanoyl-CoA + CO2 + NADH + H+ (R01651, EC 1.2.1.25). Catalysed by dihydrolipoyl dehydrogenase: lpdA; 2-oxoisovalerate dehydrogenase E1 component: K8P02_04685.
- 2-(2'-Methylthio)ethylmalic acid <=> 3-(2'-Methylthio)ethylmalic acid (R08620, EC 4.2.1.170). Catalysed by 3-isopropylmalate/(R)-2-methylmalate dehydratase large subunit: leuC.
- Links 2-Oxo-5-methylthiopentanoic acid and Homomethionine. 2-Oxo-5-methylthiopentanoic acid + L-Amino acid <=> Homomethionine + 2-Oxo acid (R08622, EC 2.6.1.-). Catalysed by branched-chain amino acid aminotransferase: K8P02_14655.
- 2-(3'-Methylthio)propylmalic acid <=> 3-(3'-Methylthio)propylmalic acid (R08624, EC 4.2.1.170). Catalysed by 3-isopropylmalate/(R)-2-methylmalate dehydratase large subunit: leuC.
- Links 2-Oxo-6-methylthiohexanoic acid and Dihomomethionine. 2-Oxo-6-methylthiohexanoic acid + L-Amino acid <=> Dihomomethionine + 2-Oxo acid (R08626, EC 2.6.1.-). Catalysed by branched-chain amino acid aminotransferase: K8P02_14655.
- 2-(4'-Methylthio)butylmalic acid <=> 3-(4'-Methylthio)butylmalic acid (R08628, EC 4.2.1.170). Catalysed by 3-isopropylmalate/(R)-2-methylmalate dehydratase large subunit: leuC.
- 2-(5'-Methylthio)pentylmalic acid <=> 3-(5'-Methylthio)pentylmalic acid (R08634, EC 4.2.1.170). Catalysed by 3-isopropylmalate/(R)-2-methylmalate dehydratase large subunit: leuC.
- 2-(6'-Methylthio)hexylmalic acid <=> 3-(6'-Methylthio)hexylmalic acid (R08641, EC 4.2.1.170). Catalysed by 3-isopropylmalate/(R)-2-methylmalate dehydratase large subunit: leuC.
- 2-(7'-Methylthio)heptylmalic acid <=> 3-(7'-Methylthio)heptylmalic acid (R08645, EC 4.2.1.170). Catalysed by 3-isopropylmalate/(R)-2-methylmalate dehydratase large subunit: leuC.

Modules complete in this genome
- Valine/isoleucine biosynthesis, pyruvate => valine / 2-oxobutanoate => isoleucine (M00019)
- Citrate cycle, first carbon oxidation, oxaloacetate => 2-oxoglutarate (M00010)
- Isoleucine biosynthesis, pyruvate => 2-oxobutanoate (M00535)
- Leucine biosynthesis, 2-oxoisovalerate => 2-oxoisocaproate (M00432)
- Pyruvate oxidation, pyruvate => acetyl-CoA (M00307)
